D-Amino acid metabolism - Caulobacter sp. NIBR1757
KEGG pathway caub00470
Organism: Caulobacter sp. NIBR1757 (Prokaryotes > Bacteria > Alphaproteobacteria > Caulobacter)
Projected from a reference pathway through KEGG orthologs, so not all of it need apply to this organism.
Only part of this genome's gene assignments is listed here.
Class: Metabolism > Metabolism of other amino acids

Reactions
D-Ornithine <=> 5-Amino-2-oxopentanoic acid. D-Ornithine + 2-Oxo acid <=> 5-Amino-2-oxopentanoic acid + D-Amino acid (R02459, EC 2.6.1.21). Catalysed by D-alanine transaminase: dat_1 (AMEJIAPC_02300).
D-Arginine <=> 5-Guanidino-2-oxopentanoate. D-Arginine + 2-Oxo acid <=> 5-Guanidino-2-oxopentanoate + D-Amino acid (R02924, EC 2.6.1.21). Catalysed by D-alanine transaminase: dat_1.
L-Alanine <=> D-Alanine (R00401, EC 5.1.1.1). Catalysed by alanine racemase: alr (AMEJIAPC_01585).
D-Alanine <=> Pyruvate. D-Alanine + 2-Oxoglutarate <=> Pyruvate + D-Glutamate (R01148, EC 2.6.1.21). Catalysed by D-alanine transaminase: dat_1.
D-Alanine => D-Alanyl-D-alanine. ATP + 2 D-Alanine <=> ADP + Orthophosphate + D-Alanyl-D-alanine (R01150, EC 6.3.2.4). Catalysed by D-alanine-D-alanine ligase: ddlB (AMEJIAPC_02907).
D-Alanine <=> Pyruvate. D-Amino acid + Pyruvate <=> 2-Oxo acid + D-Alanine (R01344, EC 2.6.1.21). Catalysed by D-alanine transaminase: dat_1.
L-Aspartate <=> D-Aspartate (R00491, EC 5.1.1.13). Catalysed by aspartate racemase: racX (AMEJIAPC_01946).
D-Glutamine => D-Glutamate. D-Glutamine + H2O <=> D-Glutamate + Ammonia (R01579, EC 3.5.1.2). Catalysed by phosphoribosylformylglycinamidine synthase subunit PurQ / glutaminase: purQ (AMEJIAPC_02005).
D-Glutamate => UDP-N-acetylmuramoyl-L-alanyl-D-glutamate. ATP + UDP-N-acetylmuramoyl-L-alanine + D-Glutamate <=> ADP + Orthophosphate + UDP-N-acetylmuramoyl-L-alanyl-D-glutamate (R02783, EC 6.3.2.9). Catalysed by UDP-N-acetylmuramoylalanine--D-glutamate ligase: murD (AMEJIAPC_02917).
L-Glutamate <=> D-Glutamate (R00260, EC 5.1.1.3). Catalysed by glutamate racemase: murI (AMEJIAPC_01398).
D-Phenylalanine <=> Phenylpyruvate. D-Phenylalanine + 2-Oxoglutarate <=> Phenylpyruvate + D-Glutamate (R01582, EC 2.6.1.21). Catalysed by D-alanine transaminase: dat_1.
LL-2,6-Diaminoheptanedioate <=> meso-2,6-Diaminoheptanedioate (R02735, EC 5.1.1.7). Catalysed by diaminopimelate epimerase: dapF (AMEJIAPC_01414).
meso-2,6-Diaminoheptanedioate => L-Lysine. meso-2,6-Diaminoheptanedioate <=> L-Lysine + CO2 (R00451, EC 4.1.1.20). Catalysed by diaminopimelate decarboxylase: lysA (AMEJIAPC_01905).
D-Lysine => 6-Amino-2-oxohexanoate. D-Lysine + 2-Oxo acid <=> 6-Amino-2-oxohexanoate + D-Amino acid (R02851, EC 2.6.1.21). Catalysed by D-alanine transaminase: dat_1.
